A KEGG organism pathway
Organism: Candidatus Uzinura diaspidicola (Prokaryotes > Bacteria > Bacteroidota > Uzinura)
Genes are placed on KEGG's reference pathway by orthology. The organism may not use every step.

## Reaction sequence 1
1. Acetyl-CoA <=> Acetyl phosphate. Acetyl-CoA + Orthophosphate <=> CoA + Acetyl phosphate (R00230, EC 2.3.1.8). Catalysed by phosphate acetyltransferase: pta (ASNER_227).
2. Acetyl phosphate <=> Acetate. ATP + Acetate <=> ADP + Acetyl phosphate (R00315, EC 2.7.2.1). Catalysed by acetate kinase: ASNER_228.

## Reaction sequence 2 (genes listed for only part of it)
1. D-Fructose 6-phosphate + D-Glyceraldehyde 3-phosphate <=> D-Erythrose 4-phosphate + D-Xylulose 5-phosphate (R01067, EC 2.2.1.1). Catalysed by transketolase: tkt_C (ASNER_134), tkt_N (ASNER_135).
2. D-Erythrose 4-phosphate + D-Fructose 6-phosphate <=> Sedoheptulose 7-phosphate + D-Glyceraldehyde 3-phosphate. Reaction R08575. No gene is listed for this step.
3. Sedoheptulose 7-phosphate + D-Glyceraldehyde 3-phosphate <=> D-Ribose 5-phosphate + D-Xylulose 5-phosphate (R01641, EC 2.2.1.1). Catalysed by transketolase: tkt_C, tkt_N.
4. D-Xylulose 5-phosphate <=> D-Ribulose 5-phosphate. D-Ribulose 5-phosphate <=> D-Xylulose 5-phosphate (R01529, EC 5.1.3.1). Catalysed by ribulose-phosphate 3-epimerase: rpe (ASNER_202).
5. D-Ribulose 5-phosphate <=> D-Ribose 5-phosphate. Reaction R01056. No gene is listed for this step.

## Further reactions
  Acetyl-CoA <=> Pyruvate. 2 Reduced ferredoxin + Acetyl-CoA + CO2 + 2 H+ <=> 2 Oxidized ferredoxin + Pyruvate + CoA (R01196, EC 1.2.7.11). Catalysed by 2-oxoglutarate/2-oxoacid ferredoxin oxidoreductase subunit alpha: ASNER_059; 2-oxoglutarate/2-oxoacid ferredoxin oxidoreductase subunit beta: korB (ASNER_084).
  Succinate <=> Succinyl-CoA. ATP + Succinate + CoA <=> ADP + Orthophosphate + Succinyl-CoA (R00405, EC 6.2.1.5). Catalysed by succinyl-CoA synthetase alpha subunit: sucD (ASNER_221); succinyl-CoA synthetase beta subunit: sucC (ASNER_207).
  3-Phospho-D-glycerate <=> 3-Phospho-D-glyceroyl phosphate. ATP + 3-Phospho-D-glycerate <=> ADP + 3-Phospho-D-glyceroyl phosphate (R01512, EC 2.7.2.3). Catalysed by phosphoglycerate kinase: pgk (ASNER_067).
  3-Phospho-D-glyceroyl phosphate <=> D-Glyceraldehyde 3-phosphate. D-Glyceraldehyde 3-phosphate + Orthophosphate + NAD+ <=> 3-Phospho-D-glyceroyl phosphate + NADH + H+ (R01061, EC 1.2.1.12). Catalysed by glyceraldehyde 3-phosphate dehydrogenase (phosphorylating): gapA (ASNER_224).
  Succinyl-CoA <=> 2-Oxoglutarate. 2 Reduced ferredoxin + Succinyl-CoA + CO2 + 2 H+ <=> 2 Oxidized ferredoxin + 2-Oxoglutarate + CoA (R01197, EC 1.2.7.11, 1.2.7.3). Catalysed by 2-oxoglutarate/2-oxoacid ferredoxin oxidoreductase subunit alpha: ASNER_059; 2-oxoglutarate/2-oxoacid ferredoxin oxidoreductase subunit beta: korB.
  2-Phospho-D-glycerate <=> Phosphoenolpyruvate. 2-Phospho-D-glycerate <=> Phosphoenolpyruvate + H2O (R00658, EC 4.2.1.11). Catalysed by enolase 1/2/3: eno (ASNER_178).
  Glycine => Ammonia. Glycine + Tetrahydrofolate + NAD+ <=> 5,10-Methylenetetrahydrofolate + Ammonia + CO2 + NADH + H+ (R01221, EC 1.4.1.27). Catalysed by dihydrolipoyl dehydrogenase: ASNER_060, ASNER_122.
  5,10-Methylenetetrahydrofolate => 5-Methyltetrahydrofolate. 5-Methyltetrahydrofolate + NAD+ <=> 5,10-Methylenetetrahydrofolate + NADH + H+ (R07168, EC 1.5.1.54). Catalysed by methylenetetrahydrofolate reductase (NADH): metF (ASNER_107).
  (S)-Malate <=> Pyruvate + CO2. (S)-Malate + NADP+ <=> Pyruvate + CO2 + NADPH + H+ (R00216, EC 1.1.1.40). Catalysed by malate dehydrogenase (oxaloacetate-decarboxylating)(NADP+): maeB (ASNER_077).
  Dihydrolipoylprotein => Lipoylprotein. Dihydrolipoylprotein + NAD+ <=> Lipoylprotein + NADH + H+ (R03815, EC 1.8.1.4). Catalysed by dihydrolipoyl dehydrogenase: ASNER_060, ASNER_122.
  D-Ribose 5-phosphate <=> 5-Phospho-alpha-D-ribose 1-diphosphate. ATP + D-Ribose 5-phosphate <=> AMP + 5-Phospho-alpha-D-ribose 1-diphosphate (R01049, EC 2.7.6.1). Catalysed by ribose-phosphate pyrophosphokinase: prsA (ASNER_072).
  Pyruvate => Acetyl-CoA. Pyruvate + CoA + NAD+ <=> Acetyl-CoA + CO2 + NADH + H+ (R00209, EC 1.2.1.104). Catalysed by pyruvate dehydrogenase E1 component subunit alpha: acoA (ASNER_127); pyruvate dehydrogenase E1 component subunit beta: pdhB (ASNER_204); dihydrolipoyl dehydrogenase: ASNER_060, ASNER_122; pyruvate dehydrogenase E2 component (dihydrolipoyllysine-residue acetyltransferase): aceF (ASNER_128).
  2-Oxoglutarate => Succinyl-CoA. 2-Oxoglutarate + CoA + NAD+ <=> Succinyl-CoA + CO2 + NADH + H+ (R08549, EC 1.2.1.105). Catalysed by 2-oxoglutarate dehydrogenase E1 component: kgd (ASNER_249); dihydrolipoyl dehydrogenase: ASNER_060, ASNER_122; 2-oxoglutarate dehydrogenase E2 component (dihydrolipoamide succinyltransferase): sucB (ASNER_248).

Name of this pathway: Carbon metabolism - Candidatus Uzinura diaspidicola
KEGG pathway udi01200
Class: Pathway map

## Modules complete in this genome
  PRPP biosynthesis, ribose-5P => PRPP (M00005)
  Phosphate acetyltransferase-acetate kinase pathway, acetyl-CoA => acetate (M00579)
  Pyruvate oxidation, pyruvate => acetyl-CoA (M00307)
